Pyrimidine metabolism in Streptococcus mutans
Subsystem of 1309.331 (emmamglass/PATHGENN), a genome-scale metabolic model of Streptococcus mutans. It holds 61 reactions and 50 genes.
The model file names no subsystems; reactions are grouped by the subsystem or pathway that their identifiers have in BiGG, VMH, KEGG or MetaCyc, so a group may be only a fragment of its pathway.
Identifiers like smc:SmuNN2025_0993 are KEGG genes, often of other species, which seem to stand in for this genome's matching genes.

1. 3-Hydroxypropionate:Nadp+ Oxidoreductase (rxn16149_c), EC 1.1.1.-, 1.1.1.298
   NADP + Hydracrylic acid <=> NADPH + 3-Oxopropanoate + H+  (cytosol)
   Genes: smc:SmuNN2025_0993 or kan:IMCC3317_30520

2. 5-Methylcytosine aminohydrolase (rxn01025_c), EC 3.5.4.1
   5-Methylcytosine + H2O + H+ <=> Thymine + NH3  (cytosol)
   Genes: nma:NMA1129

3. Thymidine:Phosphate Deoxy-Alpha-D-Ribosyltransferase (rxn01146_c), EC 2.4.2.2, 2.4.2.4
   Phosphate + Thymidine <=> deoxyribose-1-phosphate + Thymine  (cytosol)
   Genes: smut:SMUGS5_04985

4. deoxyuridine:orthophosphate 2-deoxy-D-ribosyltransferase (rxn01799_c), EC 2.4.2.1, 2.4.2.23, 2.4.2.3
   Deoxyuridine + Phosphate <=> Uracil + deoxyribose-1-phosphate  (cytosol)
   Genes: smc:SmuNN2025_0826 or smc:SmuNN2025_0824 or smut:SMUGS5_04985 or spoa:EQM13_03920

5. UMP diphosphorylase (rxn29942_c), EC 2.4.2.9
   Uracil + PRPP => PPi + H+ + UMP  (cytosol)
   Genes: smu:SMU_1673 or smu:SMU_856

6. Rxnqt-4150 (rxn31059_c), EC 3.1.3.5
   UMP + H2O => Uridine + Phosphate  (cytosol)
   Genes: llm:llmg_0192 or paee:R70331_06225 or stf:Ssal_01083 or bih:BIP78_1623

7. ITP:uridine 5'-phosphotransferase (rxn00715_c), EC 2.7.1.48
   ITP + Uridine <=> H+ + IDP + UMP  (cytosol)
   Genes: smu:SMU_1386

8. ITP:cytidine 5'-phosphotransferase (rxn00707_c), EC 2.7.1.48
   ITP + Cytidine <=> CMP + H+ + IDP  (cytosol)
   Genes: smu:SMU_1386

9. dUTP:uridine 5'-phosphotransferase (rxn01679_c), EC 2.7.1.48
   Uridine + dUTP <=> dUDP + H+ + UMP  (cytosol)
   Genes: smu:SMU_1386

10. dGTP:uridine 5'-phosphotransferase (rxn01370_c), EC 2.7.1.48
   dGTP + Uridine <=> dGDP + H+ + UMP  (cytosol)
   Genes: smu:SMU_1386

11. GTP:uridine 5'-phosphotransferase (rxn38833_c), EC 2.7.1.48
   GTP + Uridine <=> GDP + H+ + UMP  (cytosol)
   Genes: smu:SMU_1386

12. UTP:uridine 5'-phosphotransferase (rxn00712_c), EC 2.7.1.48
   UTP + Uridine <=> UDP + H+ + UMP  (cytosol)
   Genes: smu:SMU_1386

13. dCTP:uridine 5'-phosphotransferase (rxn01674_c), EC 2.7.1.48
   Uridine + dCTP <=> H+ + UMP + dCDP  (cytosol)
   Genes: smu:SMU_1386

14. dTTP:uridine 5'-phosphotransferase (rxn01516_c), EC 2.7.1.48
   Uridine + TTP <=> H+ + UMP + dTDP  (cytosol)
   Genes: smu:SMU_1386

15. ATP:uridine 5'-phosphotransferase (rxn38831_c), EC 2.7.1.48
   ATP + Uridine <=> ADP + H+ + UMP  (cytosol)
   Genes: smu:SMU_1386

16. dATP:uridine 5'-phosphotransferase (rxn01129_c), EC 2.7.1.48
   dATP + Uridine <=> H+ + UMP + dADP  (cytosol)
   Genes: smu:SMU_1386

17. Ump Kinase (rxn32095_c), EC 2.7.4.14, 2.7.4.22, 2.7.4.4
   ATP + H+ + UMP <=> ADP + UDP  (cytosol)
   Genes: smc:SmuNN2025_1303 or smut:SMUGS5_07315

18. dATP:cytidine 5'-phosphotransferase (rxn01128_c), EC 2.7.1.48
   dATP + Cytidine <=> dADP + CMP + H+  (cytosol)
   Genes: smu:SMU_1386

19. dTTP:cytidine 5'-phosphotransferase (rxn01515_c), EC 2.7.1.48
   TTP + Cytidine <=> dTDP + CMP + H+  (cytosol)
   Genes: smu:SMU_1386

20. Thymidylate Kinase (rxn33672_c), EC 2.7.4.12, 2.7.4.13, 2.7.4.9
   ATP + H+ + dTMP <=> ADP + dTDP  (cytosol)
   Genes: smu:SMU_1663

21. dCTP:cytidine 5'-phosphotransferase (rxn01705_c), EC 2.7.1.48
   dCTP + Cytidine <=> dCDP + CMP + H+  (cytosol)
   Genes: smu:SMU_1386

22. 2'-Deoxycytidine diphosphate:oxidized-thioredoxin 2'-oxidoreductase (rxn30430_c), EC 1.17.4.1
   CDP + trdrd <=> H2O + dCDP + trdox  (cytosol)
   Genes: jpo:G7058_09485 or smu:SMU_667 or smc:SmuNN2025_1323 or abi:Aboo_1160

23. Cytidylate Kinase (rxn28376_c), EC 2.7.4.14, 2.7.4.25
   ATP + H+ + dCMP <=> ADP + dCDP  (cytosol)
   Genes: smc:SmuNN2025_1303

24. Thioredoxin Reductase (Nadph) (rxn32758_c), EC 1.6.4.5, 1.8.1.9
   trdox + NADPH + H+ <=> trdrd + NADP  (cytosol)
   Genes: lfs:HFV01_06515 or ran:Riean_0106 or smu:SMU_463 or taci:TDSAC_0959 or hcv:FTV88_2844 or bprc:D521_1445 or cln:UPTC3659_1133

25. 2'-Deoxyuridine 5'-diphosphate:oxidized-thioredoxin (rxn30431_c), EC 1.17.4.1
   UDP + trdrd <=> H2O + dUDP + trdox  (cytosol)
   Genes: jpo:G7058_09485 or smu:SMU_667 or smc:SmuNN2025_1323 or abi:Aboo_1160

26. dUTP:cytidine 5'-phosphotransferase (rxn01706_c), EC 2.7.1.48
   dUTP + Cytidine <=> CMP + H+ + dUDP  (cytosol)
   Genes: smu:SMU_1386

27. ATP:dUMP phosphotransferase (rxn30447_c), EC 2.7.4.4, 2.7.4.9
   ATP + H+ + dUMP <=> ADP + dUDP  (cytosol)
   Genes: smu:SMU_1663

28. dGTP:cytidine 5'-phosphotransferase (rxn01510_c), EC 2.7.1.48
   dGTP + Cytidine <=> CMP + H+ + dGDP  (cytosol)
   Genes: smu:SMU_1386

29. Cytidine Deaminase (rxn33463_c), EC 3.5.4.5
   H2O + H+ + Cytidine <=> NH3 + Uridine  (cytosol)
   Genes: sagp:V193_04415 or smu:SMU_1122

30. Uridine:Phosphate Alpha-D-Ribosyltransferase (rxn01366_c), EC 2.4.2.2, 2.4.2.3
   Phosphate + Uridine <=> Uracil + Ribose 1-phosphate  (cytosol)
   Genes: smut:SMUGS5_04985 or spoa:EQM13_03920

31. Cytidine:orthophosphate alpha-D-ribosyltransferase (rxn01648_c), EC 2.4.2.2
   Cytosine + Ribose 1-phosphate => Phosphate + Cytidine  (cytosol)
   Genes: smut:SMUGS5_04985

32. UTP:cytidine 5'-phosphotransferase (rxn00368_c), EC 2.7.1.48
   UTP + Cytidine <=> UDP + CMP + H+  (cytosol)
   Genes: smu:SMU_1386

33. ATP:cytidine 5'-phosphotransferase (rxn00365_c), EC 2.7.1.-, 2.7.1.213, 2.7.1.48
   ATP + Cytidine <=> ADP + CMP + H+  (cytosol)
   Genes: smu:SMU_1386

34. GTP:cytidine 5'-phosphotransferase (rxn00369_c), EC 2.7.1.-, 2.7.1.48
   GTP + Cytidine <=> GDP + CMP + H+  (cytosol)
   Genes: smu:SMU_1386

35. Cytosine aminohydrolase (rxn00717_c), EC 3.5.4.1
   Cytosine + H2O + H+ => Uracil + NH3  (cytosol)
   Genes: nma:NMA1129

36. CARBPSYN-RXN (rxn38060_c), EC 6.3.5.5
   H2O + 2 ATP + L-Glutamine + H2CO3 => 2 ADP + Phosphate + L-Glutamate + 2 H+ + Carbamoylphosphate  (cytosol)
   Genes: smut:SMUGS5_03820 or smu:SMU_859 or pmo:Pmob_1700 or haxi:HAALTHF_04080n or bvu:BVU_4041

37. ASPCARBTRANS-RXN (rxn35448_c), EC 2.1.3.2
   L-Aspartate + Carbamoylphosphate => N-Carbamoyl-L-aspartate + Phosphate + H+  (cytosol)
   Genes: smj:SMULJ23_1154

38. Dihydroorotase (rxn35449_c), EC 3.5.2.3
   H+ + N-Carbamoyl-L-aspartate <=> H2O + S-Dihydroorotate  (cytosol)
   Genes: smut:SMUGS5_05385

39. (S)-Dihydroorotate:Nad+ Oxidoreductase (rxn01361_c), EC 1.3.1.14, 1.3.3.2
   S-Dihydroorotate + NAD <=> Orotate + NADH + H+  (cytosol)
   Genes: cow:Calow_1168 or smc:SmuNN2025_0830

40. OPRT (rxn38243_c), EC 2.4.2.10
   Orotidylic acid + PPi + H+ <=> PRPP + Orotate  (cytosol)
   Genes: smc:SmuNN2025_0832

41. Dihydroorotate Dehydrogenase (Ambiguous) (rxn38082_c), EC 1.3.3.1, 1.3.98.1
   O2 + S-Dihydroorotate => H2O2 + Orotate  (cytosol)
   Genes: smut:SMUGS5_02615

42. (Z)-3-ureidoacrylate-peracid amidohydrolase (rxn16794_c), EC 3.5.1.-, 3.5.1.110
   (2Z)-3-(carbamoylamino)prop-2-eneperoxoic acid + H2O <=> (2Z)-3-aminoprop-2-eneperoxoic acid + H+ + Carbamate  (cytosol)
   Genes: nev:NTE_00844

43. Ureidoacrylate Amidohydrolase (rxn16826_c), EC 3.5.1.110
   (2Z)-3-(carbamoylamino)prop-2-enoate + H2O => (2Z)-3-aminoprop-2-enoate + H+ + Carbamate  (cytosol)
   Genes: nev:NTE_00844

44. Dutp Pyrophosphatase (rxn32257_c), EC 3.6.1.19, 3.6.1.23
   dUTP + H2O => PPi + 2 H+ + dUMP  (cytosol)
   Genes: smc:SmuNN2025_1625 or smj:SMULJ23_0419 or ntr:B0W44_04475

45. 5,10-Methylenetetrahydrofolate:dUMP C-methyltransferase (rxn32556_c), EC 2.1.1.45
   5-10-Methylenetetrahydrofolate + dUMP => dTMP + Dihydrofolate  (cytosol)
   Genes: smc:SmuNN2025_1083

46. ATP:thymidine 5'-phosphotransferase (rxn01143_c), EC 2.7.1.21
   Thymidine + ATP <=> dTMP + ADP + H+  (cytosol)
   Genes: smu:SMU_1086

47. 5'-nucleotidase (dTMP) (rxn29955_c), EC 3.1.3.35, 3.1.3.5
   H2O + dTMP => Phosphate + Thymidine  (cytosol)
   Genes: llm:llmg_0192 or paee:R70331_06225 or stf:Ssal_01083 or bih:BIP78_1623

48. ATP:deoxyuridine 5'-phosphotransferase (rxn01518_c), EC 2.7.1.21
   ATP + Deoxyuridine <=> ADP + H+ + dUMP  (cytosol)
   Genes: smu:SMU_1086

49. 5'-Nucleotidase (Dump) (rxn29956_c), EC 3.1.3.5
   H2O + dUMP => Phosphate + Deoxyuridine  (cytosol)
   Genes: llm:llmg_0192 or paee:R70331_06225 or stf:Ssal_01083 or bih:BIP78_1623

50. Deoxycytidine aminohydrolase (rxn01800_c), EC 3.5.4.14, 3.5.4.5
   H2O + H+ + Deoxycytidine <=> NH3 + Deoxyuridine  (cytosol)
   Genes: sagp:V193_04415 or smu:SMU_1122

51. Dcmp Aminohydrolase (rxn31917_c), EC 3.5.4.12
   H2O + H+ + dCMP <=> NH3 + dUMP  (cytosol)
   Genes: smc:SmuNN2025_0289

52. 5'-Nucleotidase (Dcmp) (rxn29952_c), EC 3.1.3.-, 3.1.3.5
   dCMP + H2O => Deoxycytidine + Phosphate  (cytosol)
   Genes: llm:llmg_0192 or paee:R70331_06225 or stf:Ssal_01083 or bih:BIP78_1623

53. Cytidine-5'-Monophosphate Phosphohydrolase (rxn32982_c), EC 3.1.3.5, 3.1.3.91
   CMP + H2O => Cytidine + Phosphate  (cytosol)
   Genes: llm:llmg_0192 or paee:R70331_06225 or stf:Ssal_01083 or bih:BIP78_1623

54. CTP synthase (rxn33242_c), EC 6.3.4.2
   H2O + ATP + L-Glutamine + UTP => ADP + Phosphate + L-Glutamate + CTP + 2 H+  (cytosol)
   Genes: smu:SMU_97

55. Utp:Ammonia Ligase (Adp-Forming) (rxn32058_c), EC 6.3.4.2
   ATP + NH3 + UTP => ADP + Phosphate + CTP + 2 H+  (cytosol)
   Genes: smu:SMU_97

56. Cytidylate Kinase (rxn27766_c), EC 2.7.4.14, 2.7.4.25
   ATP + CMP + H+ <=> ADP + CDP  (cytosol)
   Genes: smc:SmuNN2025_1303

57. ODCase (rxn38244_c), EC 4.1.1.23
   H+ + Orotidylic acid => CO2 + UMP  (cytosol)
   Genes: smu:SMU_1222

58. 2',3'-Cyclic UMP 3'-nucleotidohydrolase (rxn19341_c), EC 3.1.4.16
   2',3'-Cyclic UMP + H2O <=> 3'-UMP + H+  (cytosol)
   Genes: stf:Ssal_01083

59. 3'-nucleotidase (3'-UMP) (rxn17767_c), EC 3.1.3.6
   H2O + 3'-UMP => Phosphate + Uridine  (cytosol)
   Genes: stf:Ssal_01083

60. 2',3'-Cyclic CMP 3'-nucleotidohydrolase (rxn19340_c), EC 3.1.4.16
   2',3'-Cyclic CMP + H2O <=> 3'-CMP + H+  (cytosol)
   Genes: stf:Ssal_01083

61. 3'-nucleotidase (3'-cMP) (rxn17766_c), EC 3.1.3.6
   H2O + 3'-CMP => Phosphate + Cytidine  (cytosol)
   Genes: stf:Ssal_01083

Genes: smc:SmuNN2025_0993, kan:IMCC3317_30520, smc:SmuNN2025_1083, smj:SMULJ23_1154, nma:NMA1129, lfs:HFV01_06515, ran:Riean_0106, smu:SMU_463, taci:TDSAC_0959, hcv:FTV88_2844, bprc:D521_1445, cln:UPTC3659_1133, smut:SMUGS5_03820, smu:SMU_859, pmo:Pmob_1700, haxi:HAALTHF_04080n, bvu:BVU_4041, smc:SmuNN2025_0826, smc:SmuNN2025_0824, smut:SMUGS5_04985, spoa:EQM13_03920, smu:SMU_1086, cow:Calow_1168, smc:SmuNN2025_0830, nev:NTE_00844, smc:SmuNN2025_1625, smj:SMULJ23_0419, ntr:B0W44_04475, llm:llmg_0192, paee:R70331_06225, stf:Ssal_01083, bih:BIP78_1623, smu:SMU_1386, smu:SMU_1663, jpo:G7058_09485, smu:SMU_667, smc:SmuNN2025_1323, abi:Aboo_1160, sagp:V193_04415, smu:SMU_1122, smc:SmuNN2025_0832, smut:SMUGS5_05385, smut:SMUGS5_02615, smu:SMU_97, smc:SmuNN2025_0289, smc:SmuNN2025_1303, smut:SMUGS5_07315, smu:SMU_1673, smu:SMU_856, smu:SMU_1222